Phosphonate and phosphinate metabolism in an organism or community that the file does not name
Subsystem of P2_C2 (Mvgnu/glyclact), a genome-scale metabolic model of an organism or community that the file does not name. It holds 3 reactions and 1 gene.
The model file names no subsystems; reactions are grouped by the subsystem or pathway that their identifiers have in BiGG, VMH, KEGG or MetaCyc, so a group may be only a fragment of its pathway.

1. 2 aminoethylphosphonate pyruvate transaminase (AEPTA)
   2-Aminoethylphosphonate + Pyruvate <=> L-Alanine + Phosphonoacetaldehyde + H+  (cytosol)

2. Phosphonoaldehyde dehydrogenase   NADH (PALDO2)
   NADH + O2 + Phosphonoacetaldehyde <=> H2O + NAD+ + Phosphonoacetate  (cytosol)

3. Phosphonoacetate hydrolase (PHNACH)
   H2O + Phosphonoacetate => Acetate + Phosphate  (cytosol)
   Genes: IIHBOHIA_01081